Xylan Metabolism in Barnesiella intestinihominis YIT 11860
Subsystem of EMBL GEMs Barnesiella intestinihominis YIT 11860, a genome-scale metabolic model of Barnesiella intestinihominis YIT 11860. It holds 4 reactions and 2 genes.
The model file names no subsystems; reactions are grouped by the subsystem or pathway that their identifiers have in BiGG, VMH, KEGG or MetaCyc, so a group may be only a fragment of its pathway.

1. Alpha-glucuronidase, de-branching xylan (GLCURS1)
   H2O + Xylan (4 backbone units, 1 glcur side chain) ⇌ D-Glucuronate + Xylotetraose  (cytosol)

2. Exo-xylosidase (XYLOS1)
   3 H2O + Xylotetraose ⇌ 4 D-Xylose  (cytosol)
   Genes: HMPREF9448_RS02210 [WP_008860950_1] or HMPREF9448_RS13925 [WP_008863224_1]

3. Exo-xylosidase (XYLOS2)
   2 H2O + Xylotriose ⇌ 3 D-Xylose  (cytosol)
   Genes: HMPREF9448_RS02210 [WP_008860950_1] or HMPREF9448_RS13925 [WP_008863224_1]

4. Exo-xylosidase (XYLOS3)
   H2O + Xylobiose ⇌ 2 D-Xylose  (cytosol)
   Genes: HMPREF9448_RS02210 [WP_008860950_1] or HMPREF9448_RS13925 [WP_008863224_1]